Alanine and Aspartate Metabolism in Komagataella phaffii GS115
Subsystem of P. pastoris model iMT1026 v3 (ymorningrock/ferulic-acid-tolerance), a genome-scale metabolic model of Komagataella phaffii GS115. It holds 12 reactions and 11 genes.

reaction | equation | compartment | EC | gene rule | PMID
L-alanine transaminase, mitochondrial | 2-Oxoglutarate + L-Alanine <=> Pyruvate + L-Glutamate | mitochondria | 2.6.1.2 | PAS_chr3_0482 | -
aspartate transaminase | 2-Oxoglutarate + L-Aspartate <=> L-Glutamate + Oxaloacetate | mitochondria | 2.6.1.1 | PAS_chr1-1_0200 | -
L-aspartate oxidase | H2O + Oxygen + L-Aspartate => Ammonium + H2O2 + Oxaloacetate | cytosol | 1.4.3.2 | PAS_chr3_0406 | -
aspartate transaminase | 2-Oxoglutarate + L-Aspartate <=> L-Glutamate + Oxaloacetate | cytosol | 2.6.1.1 | PAS_chr4_0974 | -
L-alanine transaminase | 2-Oxoglutarate + L-Alanine <=> L-Glutamate + Pyruvate | cytosol | 2.6.1.2 | PAS_chr3_0482 | -
D-Alanine Oxidase | Oxygen + H2O + D-Alanine => H2O2 + Ammonium + Pyruvate | peroxisome | 1.4.3.3 | PAS_chr3_0406 | -
Docosanoyl-CoA[x]:oxygen 2-oxidoreductase | Oxygen + Tetracosanoyl-CoA => H2O2 + trans-Tetracosa-2-enoyl-CoA | peroxisome | 1.3.3.6 | PAS_chr1-4_0538 | -
asparagine synthase (glutamine-hydrolysing) | H2O + L-Glutamine + ATP + L-Aspartate => Diphosphate + H+ + L-Glutamate + AMP + L-Asparagine | cytosol | 6.3.5.4 | PAS_chr3_0675 or PAS_chr3_0199 | -
aspartate kinase, irreversible | ATP + L-Aspartate => ADP + 4-Phospho-L-aspartate | cytosol | 2.7.2.4 | PAS_chr4_0150 | -
aspartate-semialdehyde dehydrogenase, irreversible | H+ + NADPH + 4-Phospho-L-aspartate => Phosphate + NADP + L-Aspartate 4-semialdehyde | cytosol | 1.2.1.11 | PAS_chr3_0471 | -
aspartate transaminase, peroxisomal | 2-Oxoglutarate + L-Aspartate <=> Oxaloacetate + L-Glutamate | peroxisome | 2.6.1.1 | PAS_chr4_0974 | -
homocysteine S-methyltransferase | S-Adenosyl-L-methionine + L-Homocysteine => H+ + L-Methionine + S-Adenosyl-L-homocysteine | cytosol | 2.1.1.10 | PAS_chr4_0664 or PAS_chr2-1_0160 | -

Genes: PAS_chr3_0482, PAS_chr3_0406, PAS_chr1-4_0538, PAS_chr3_0471, PAS_chr3_0675, PAS_chr3_0199, PAS_chr4_0150, PAS_chr4_0974, PAS_chr1-1_0200, PAS_chr4_0664, PAS_chr2-1_0160